One subsystem of Microcystis_aeruginosa_PCC_9808_net_KBase_model (jackmeersman/ComputationalBiologyResearch), a genome-scale metabolic model of Microcystis aeruginosa PCC 9808: 4 reactions and 3 genes.
The model file names no subsystems; reactions are grouped by the subsystem or pathway that their identifiers have in BiGG, VMH, KEGG or MetaCyc, so a group may be only a fragment of its pathway.

1. Biotinyl-5'-AMP:apo-[carboxylase] ligase (AMP-forming), EC 6.3.4.10, 6.3.4.11, 6.3.4.15
   Biotinyl-5-AMP + Apo-[carboxylase] ⇌ AMP + H+ + Holo-[carboxylase]  (cytosol_0)
   Genes: kb|g.24955.CDS.4050

2. Biotin:CoA ligase (AMP-forming), EC 6.2.1.11, 6.3.4.10, 6.3.4.11
   PPi + Biotinyl-5-AMP → ATP + BIOT  (cytosol_0)
   Genes: kb|g.24955.CDS.4050

3. 7,8-Diaminononanoate:carbon-dioxide cyclo-ligase, EC 6.3.3.3
   ATP + CO2 + 7-8-Diaminononanoate → ADP + Phosphate + 3 H+ + Dethiobiotin  (cytosol_0)
   Genes: kb|g.24955.CDS.5290

4. 6 Carboxyhexanoyl CoA L alanine C carboxyhexanoyltransferase decarboxylating, EC 2.3.1.47
   L-Alanine + H+ + Pimeloyl-CoA → CoA + CO2 + 8-Amino-7-oxononanoate  (cytosol_0)
   Genes: kb|g.24955.CDS.3431

Genes: kb|g.24955.CDS.4050, kb|g.24955.CDS.5290, kb|g.24955.CDS.3431

Subsystem: Biotin metabolism